Heme synthesis in Staphylococcus aureus subsp aureus CIG290
Subsystem of AGORA2 Staphylococcus aureus subsp aureus CIG290, a genome-scale metabolic model of Staphylococcus aureus subsp aureus CIG290, version 2.01. It holds 10 reactions and 10 genes.

reaction | equation | compartment | EC | gene rule | PMID
glutamate-1-semialdehyde aminotransferase | L-Glutamate 1-semialdehyde <-> 5-Amino-4-oxopentanoate | cytosol | 5.4.3.8 | DH59_RS16400 or DH59_RS15305 | -
Porphobilinogen Synthase | 2 5-Amino-4-oxopentanoate -> 2 H2O + H+ + Porphobilinogen | cytosol | 4.2.1.24 | DH59_RS15310 | -
Hydroxymethylbilane Synthase | H2O + 4 Porphobilinogen -> Hydroxymethylbilane + 4 Ammonium | cytosol | 2.5.1.61, 4.3.1.8 | DH59_RS15320 | -
Uroporphyrinogen-Iii Synthase | Hydroxymethylbilane -> H2O + Uroporphyrinogen III | cytosol | 4.2.1.75 | DH59_RS15315 | -
Uroporphyrinogen Decarboxylase (Uroporphyrinogen Iii) | 4 H+ + Uroporphyrinogen III -> 4 CO2 + Coproporphyrinogen III | cytosol | 4.1.1.37 | DH59_RS16110 | -
Coproporphyrinogen Oxidase (O2 Required) | Coproporphyrinogen III + 2 H+ + O2 -> 2 CO2 + 2 H2O + Protoporphyrinogen IX | cytosol | 1.3.3.3 | DH59_RS14950 | -
protoporphyrin hydrolase | 3 O2 + 2 Protoporphyrinogen IX -> 6 H2O + 2 Protoporphyrin | cytosol | 1.3.3.4 | DH59_RS16100 | -
Ferrochelatase, Cytosol | Fe2+ + Protoporphyrin -> 2 H+ + Protoheme | cytosol | - | DH59_RS16105 | -
Heme O synthase | Farnesyl diphosphate + H2O + Protoheme -> Heme O + Diphosphate | cytosol | 2.5.1.- | DH59_RS12265 | -
uroporphyrinogen decarboxylase (uroporphyrinogen I) | UroporphyrinogenI + 4 H+ -> 4 CO2 + Coproporphyrinogen I | cytosol | 4.1.1.37 | DH59_RS16110 | -

Genes: DH59_RS14950, DH59_RS16105, DH59_RS16400, DH59_RS15305, DH59_RS12265, DH59_RS15320, DH59_RS15310, DH59_RS16100, DH59_RS15315, DH59_RS16110